Path2Models BMID000000140219: Phenylalanine metabolism
Organism: Klebsiella pneumoniae subsp. pneumoniae NTUH-K2044
31 reactions and 41 genes.
The model assigns no subsystems; reactions are grouped by the KEGG pathway of their KEGG reaction, so a group may be only a fragment of its pathway. Arrows are two-way because the pipeline did not curate directions.

reaction | equation | compartment | EC | gene rule | PMID
MNXR55627_i: 2-Hydroxy-6-oxonona-2,4-diene-1,9-dioate succinylhydrolase | H2O + 2-Hydroxy-6-oxonona-2,4-diene-1,9-dioate <-> H(+) + succinate(2-) + 2-Hydroxy-2,4-pentadienoate | intracellular | 3.7.1.- | KP1_3215 | -
MNXR3976_i: R02601 | H2O + 2-Hydroxy-2,4-pentadienoate <-> 4-hydroxy-2-oxopentanoate | intracellular | 4.2.1.-, 4.2.1.80 | KP1_3214 | -
MNXR2997_i: 4-hydroxy-2-oxopentanoate pyruvate-lyase (acetaldehyde-forming) | pyruvate + acetaldehyde <-> 4-hydroxy-2-oxopentanoate | intracellular | 4.1.3.39 | KP1_3212 | -
MNXR55628_i: R06789 | H2O + 2-hydroxy-6-ketononatrienedioate <-> H(+) + fumarate(2-) + 2-Hydroxy-2,4-pentadienoate | intracellular | 3.7.1.-, 3.7.1.14 | KP1_3215 | -
MNXR55639_i: R04376 | H(+) + 2-Hydroxy-6-oxonona-2,4-diene-1,9-dioate <-> dioxygen + 3-(2,3-dihydroxyphenyl)propanoate | intracellular | 1.13.11.16 | KP1_3216 | -
MNXR162_i: 3-(3-hydroxyphenyl)propanoate,NADH:oxygen oxidoreductase (2-hydroxylating) | H2O + NAD(+) + 3-(2,3-dihydroxyphenyl)propanoate <-> H(+) + NADH(2-) + 3-(3-hydroxyphenyl)propanoate + dioxygen | intracellular | 1.14.13.127 | KP1_3217 | -
MNXR156_i: (2E)-3-(3-hydroxyphenyl)prop-2-enoate,NADH:oxygen oxidoreductase (2-hydroxylating) | H(+) + NADH(2-) + 3-coumarate + dioxygen <-> 2,3-dihydroxy-trans-cinnamate + H2O + NAD(+) | intracellular | 1.14.13.127 | KP1_3217 | -
MNXR55219_i: R06788 | H(+) + 2-hydroxy-6-ketononatrienedioate <-> 2,3-dihydroxy-trans-cinnamate + dioxygen | intracellular | 1.13.11.16 | KP1_3216 | -
MNXR4149_i: Phenethylamine:oxygen oxidoreductase (deaminating) | H2O + dioxygen + phenylethylamine <-> NH4(+) + hydrogen peroxide + phenylacetaldehyde | intracellular | 1.4.3.21, 1.4.3.22, 1.4.3.4, 1.4.3.6 | KP1_2469 | -
MNXR59246_i: D-phenylalanine:acceptor oxidoreductase (deaminating) | H2O + D-phenylalanine zwitterion + an oxidized electron acceptor <-> NH4(+) + keto-phenylpyruvate + AH2 | intracellular | 1.4.99.1 | KP1_3276 or KP1_3432 | -
MNXR7121_i: L-phenylalanine:NAD+ oxidoreductase (deaminating) | H2O + NAD(+) + L-phenylalanine <-> H(+) + NADH(2-) + NH4(+) + keto-phenylpyruvate | intracellular | 1.4.1.20, 1.4.1.9 | KP1_0296 or KP1_1928 or KP1_2440 or KP1_3681 | -
MNXR15084_i: Phenylethylalcohol:NAD+ oxidoreductase | H(+) + NADH(2-) + phenylacetaldehyde <-> 2-phenylethanol + NAD(+) | intracellular | 1.1.1.1, 1.1.1.90 | KP1_3012 | -
MNXR652_i: Phenylacetaldehyde:NAD+ oxidoreductase | H2O + phenylacetaldehyde + NAD(+) <-> 2 H(+) + NADH(2-) + phenylacetate | intracellular | 1.2.1.39, 1.2.1.5 | KP1_1463 or KP1_2465 | -
MNXR60328_i: (S)-3-hydroxyacyl-CoA:NAD+ oxidoreductase | H(+) + NADH(2-) + 3-oxoadipyl-CoA(5-) <-> 3-hydroxyadipyl-CoA + NAD(+) | intracellular | 1.1.1.157, 1.1.1.35 | KP1_2479 or KP1_3132 or KP1_0203 or KP1_3973 | -
MNXR60329_i: (3S)-3-hydroxyacyl-CoA hydro-lyase | H2O + 2,3-didehydroadipoyl-CoA <-> 3-hydroxyadipyl-CoA | intracellular | 4.2.1.17 | KP1_2477 or KP1_0203 or KP1_3973 | -
MNXR353_i: acetaldehyde:NAD+ oxidoreductase (CoA-acetylating) | H(+) + NADH(2-) + acetyl-CoA(4-) <-> CoA + acetaldehyde + NAD(+) | intracellular | 1.2.1.10 | KP1_3213 or KP1_3311 or KP1_4039 | -
MNXR4073_i: Phenylacetate:CoA ligase | diphosphate(3-) + AMP + phenylacetyl-CoA(4-) <-> CoA + ATP + phenylacetate | intracellular | 6.2.1.-, 6.2.1.30 | KP1_2482 | -
MNXR19042_i: R09840 | H2O + phenylacetyl-CoA(4-) <-> H(+) + CoA + phenylacetate | intracellular | 3.1.2.- | KP1_2480 | -
MNXR653_i: Aldehyde:NADP+ oxidoreductase | H2O + phenylacetaldehyde + NADP(+) <-> H(+) + H(+) + phenylacetate + NADPH | intracellular | 1.2.1.39, 1.2.1.5 | KP1_1463 or KP1_2465 | -
MNXR10200_i: L-Phenylalanine:oxygen oxidoreductase (deaminating) | H2O + dioxygen + L-phenylalanine <-> NH4(+) + keto-phenylpyruvate + hydrogen peroxide | intracellular | 1.4.3.2 | KP1_0296 or KP1_1928 or KP1_2440 or KP1_3681 | -
MNXR4405_i: Phenylpyruvate:oxygen oxidoreductase (hydroxylating,decarboxylating) | CO(2) + (2-hydroxyphenyl)acetate <-> keto-phenylpyruvate + dioxygen | intracellular | 1.13.11.27 | KP1_3225 | -
MNXR59176_i: L-Phenylalanine:oxygen 2-oxidoreductase (decarboxylating) | dioxygen + L-phenylalanine <-> CO(2) + 2-phenylacetamide | intracellular | 1.11.1.21, 1.11.1.7 | KP1_2871 | -
MNXR19040_i: phenylacetyl-CoA:oxygen oxidoreductase (1,2-epoxidizing) | H2O + 2-(1,2-epoxy-1,2-dihydrophenyl)acetyl-CoA + NADP(+) <-> H(+) + dioxygen + phenylacetyl-CoA(4-) + NADPH | intracellular | 1.14.13.149 | KP1_2472 or KP1_2473 or KP1_2474 or KP1_2475 or KP1_2476 | -
MNXR32168_i: L-Phenylalanine:2-oxoglutarate aminotransferase | 2-oxoglutarate + L-phenylalanine <-> keto-phenylpyruvate + L-glutamate | intracellular | 2.6.1.1, 2.6.1.24, 2.6.1.42, 2.6.1.5, 2.6.1.57, 2.6.1.58, 2.6.1.60, 2.6.1.7, 2.6.1.9 | KP1_0296 or KP1_2440 or KP1_3681 or KP1_1928 | -
MNXR8072_i: L-phenylalanine:pyruvate aminotransferase | pyruvate + L-phenylalanine <-> keto-phenylpyruvate + L-alanine zwitterion | intracellular | 2.6.1.58 | KP1_0296 or KP1_1928 or KP1_2440 or KP1_3681 | -
MNXR3787_i: N-Benzoylglycine amidohydrolase | benzoate + glycine <-> N-benzoylglycine + H2O | intracellular | 3.5.1.32 | KP1_1448 or KP1_1936 or KP1_2339 or KP1_3179 | -
MNXR19039_i: 2-(1,2-epoxy-1,2-dihydrophenyl)acetyl-CoA isomerase | oxepin-CoA <-> 2-(1,2-epoxy-1,2-dihydrophenyl)acetyl-CoA | intracellular | 5.3.3.18 | KP1_2478 | -
MNXR61239_i: 2-oxepin-2(3H)-ylideneacetyl-CoA hydrolyase | H2O + oxepin-CoA <-> 3-oxo-5,6-dehydrosuberyl-CoA semialdehyde | intracellular | 3.7.1.16 | KP1_2470 | -
MNXR61234_i: 3-oxo-5,6-dehydrosuberyl-CoA semialdehyde:NADP+ oxidoreductase | H2O + 3-oxo-5,6-dehydrosuberyl-CoA semialdehyde + NADP(+) <-> 2 H(+) + 3-oxo-5,6-dehydrosuberyl-CoA + NADPH | intracellular | 1.17.1.7 | KP1_2470 | -
MNXR61240_i: R09839 | CoA + 3-oxo-5,6-dehydrosuberyl-CoA <-> acetyl-CoA(4-) + 2,3-didehydroadipoyl-CoA | intracellular | - | KP1_2478 or KP1_2481 | -
MNXR209_i: Succinyl-CoA:acetyl-CoA C-acyltransferase | CoA + 3-oxoadipyl-CoA(5-) <-> acetyl-CoA(4-) + succinyl-CoA(5-) | intracellular | 2.3.1.-, 2.3.1.16, 2.3.1.174 | KP1_2481 or KP1_0202 or KP1_3974 | -